Cell wall biosynthesis in Streptococcus sp BS35b
Subsystem of AGORA2 Streptococcus sp BS35b, a genome-scale metabolic model of Streptococcus sp BS35b, version 2.01. It holds 37 reactions and 21 genes.

reaction | equation | compartment | EC | gene rule | PMID
CDPGLYCGPT: CDP-glycerol polyglycerophosphate glycerophosphotransferase | N-Acetyl-beta-D-mannosaminyl-1,4-N-acetyl-D- glucosaminyldiphosphoundecaprenol + 45 CDPglycerol <-> 45 CMP + 45 H+ + Prenol-45n teichoic acid | cytosol | - | - | -
ALAPGPL: D-alanine-polyphosphoribitol ligase | 45 D-alanine + 45 ATP + Prenol-45n teichoic acid -> 45 AMP + 45 H2O + 45 Diphosphate + Prenol-45n teichoic acid-alanine substituted | cytosol | - | (HMPREF1149_RS04945 or HMPREF1149_RS04660) and (HMPREF1149_RS04650 or HMPREF1149_RS04940) and HMPREF1149_RS04645 and HMPREF1149_RS04655 | -
TECAAE: Teichoic acid D-alanine substituted export | Peptidoglycan polymer (n-1 subunits) + Prenol-45n teichoic acid-alanine substituted <-> glycerol teichoic acid (n=45), linked, D-ala substituted + Undecaprenyl phosphate | cytosol | - | - | -
ACGAMT: UDP-N-acetylglucosamine:undecaprenylphosphate N-acetylglucosamine -1-phosphate transferase | UDP-N-acetyl-alpha-D-glucosamine(2-) + Undecaprenyl phosphate -> UMP + Undecaprenyl diphospho N-acetyl-glucosamine | cytosol | 2.7.8.33 | - | -
TECA4S: Minor teichoic acid synthesis (n=30) | H2O + 30 UDP-N-acetyl-D-galactosamine(2-) + 30 UDPglucose <-> minor teichoic acid (acetylgalactosamine glucose phosphate, n=30) + 30 UDP + 30 UMP | cytosol | - | - | -
PAPPT2: phospho-N-acetylmuramoyl-pentapeptide-transferase (gamma-glutamate) | UDP-N-acetylmuramoyl-L-alanyl-gamma-D-glutamyl-L-lysyl-D-alanyl-D-alanine + Undecaprenyl phosphate -> Undecaprenyl-diphospho-N-acetylmuramoyl-L-alanyl-gamma-D-glutamyl-L-lysyl-D-alanyl-D-alanine + UMP | cytosol | 2.7.8.13 | HMPREF1149_RS05580 | -
UAGPT2: UDP-N-acetylglucosamine-N-acetylmuramyl-(pentapeptide)pyrophosphoryl-undecaprenol N-acetylglucosamine transferase | Undecaprenyl-diphospho-N-acetylmuramoyl-L-alanyl-gamma-D-glutamyl-L-lysyl-D-alanyl-D-alanine + UDP-N-acetyl-alpha-D-glucosamine(2-) -> H+ + Undecaprenyl-diphospho-N-acetylmuramoyl-(N-acetylglucosamine)-L-alanyl-gamma-D-glutamyl-L-lysyl-D-alanyl-D-alanine + UDP | cytosol | 2.4.1.227 | HMPREF1149_RS05720 | -
GLNSP2: glutamine synthetase (uaaGgla) | ATP + Ammonium + Undecaprenyl-diphospho-N-acetylmuramoyl-(N-acetylglucosamine)-L-alanyl-gamma-D-glutamyl-L-lysyl-D-alanyl-D-alanine -> ADP + H+ + phosphate + Undecaprenyl-diphospho-N-acetylmuramoyl-(N-acetylglucosamine)-L-alanyl-D-isoglutaminyl-L-lysyl-D-alanyl-D-alanine | cytosol | 6.3.1.2 | HMPREF1149_RS10245 | -
PAPPT3: phospho-N-acetylmuramoyl-pentapeptide-transferase (meso-2,6-diaminopimelate) | Undecaprenyl phosphate + UDP-N-acetylmuramoyl-L-alanyl-D-glutamyl-meso-2,6-diaminopimeloyl-D-alanyl-D-alanine -> Undecaprenyl-diphospho-N-acetylmuramoyl-L-alanyl-D-glutamyl-meso-2,6-diaminopimeloyl-D-alanyl-D-alanine + UMP | cytosol | 2.7.8.13 | HMPREF1149_RS05580 | -
UAGPT3: UDP-N-acetylglucosamine-N-acetylmuramyl-(pentapeptide)pyrophosphoryl-undecaprenol N-acetylglucosamine transferase | UDP-N-acetyl-alpha-D-glucosamine(2-) + Undecaprenyl-diphospho-N-acetylmuramoyl-L-alanyl-D-glutamyl-meso-2,6-diaminopimeloyl-D-alanyl-D-alanine -> H+ + Undecaprenyl-diphospho-N-acetylmuramoyl-(N-acetylglucosamine)-L-ala-D-glu-meso-2,6-diaminopimeloyl-D-ala-D-ala + UDP | cytosol | 2.4.1.227 | HMPREF1149_RS05720 | -
GLNSP3: glutamine synthetase (uaagmda) | ATP + Ammonium + Undecaprenyl-diphospho-N-acetylmuramoyl-(N-acetylglucosamine)-L-ala-D-glu-meso-2,6-diaminopimeloyl-D-ala-D-ala -> ADP + H+ + phosphate + Undecaprenyl-diphospho-N-acetylmuramoyl-(N-acetylglucosamine)-L-alanyl-D-glutaminyl-meso-2,6-diaminopimeloyl-D-alanyl-D-alanine | cytosol | 6.3.1.2 | HMPREF1149_RS10245 | -
PEPGLY: Peptidoglycan subunit synthesis | Peptidoglycan polymer (n-1 subunits) + H+ + Undecaprenyl-diphospho-N-acetylmuramoyl-(N-acetylglucosamine)-L-ala-D-glu-meso-2,6-diaminopimeloyl-D-ala-D-ala -> Peptidoglycan polymer (n subunits) + CO2 + Undecaprenyl diphosphate | cytosol | - | HMPREF1149_RS10285 or HMPREF1149_RS06705 or HMPREF1149_RS08230 | -
UDCPDP: undecaprenyl-diphosphatase | H2O + Undecaprenyl diphosphate -> H+ + phosphate + Undecaprenyl phosphate | cytosol | 3.6.1.27 | HMPREF1149_RS06860 | -
TECAGE: Teichoic acid glucose substituted export | Peptidoglycan polymer (n-1 subunits) + Prenol-45n teichoic acid-glucose substituted <-> glycerol teichoic acid (n=45), linked, glucose substituted + Undecaprenyl phosphate | cytosol | - | - | -
TECAUE: Teichoic acid unsubstituted export | Peptidoglycan polymer (n-1 subunits) + Prenol-45n teichoic acid <-> glycerol teichoic acid (n=45), linked, unsubstituted + Undecaprenyl phosphate | cytosol | - | - | -
PGPGT: Polyglycerol-phosphate alpha-glucosyltransferase | Prenol-45n teichoic acid + 45 UDPglucose <-> 45 H+ + Prenol-45n teichoic acid-glucose substituted + 45 UDP | cytosol | - | - | -
G1PACT: glucosamine-1-phosphate N-acetyltransferase | Acetyl-CoA + D-Glucosamine 1-phosphate -> N-Acetyl-D-glucosamine 1-phosphate + CoA + H+ | cytosol | 2.3.1.157 | HMPREF1149_RS03550 and HMPREF1149_RS03550 | -
GLNSP1: glutamine synthetase (uaaAgld) | ATP + Ammonium + Undecaprenyl-diphospho-N-acetylmuramoyl-(N-acetylglucosamine)-L-alanyl-D-glutamyl-L-lysyl-D-alanyl-D-alanine -> ADP + H+ + phosphate + Undecaprenyl-diphospho-N-acetylmuramoyl-(N-acetylglucosamine)-L-alanyl-D-glutaminyl-L-lysyl-D-alanyl-D-alanine | cytosol | 6.3.1.2 | HMPREF1149_RS10245 | -
HDG3PACT: Hexadecanoyl(palmitoyl)-glycerol-3-phosphate O-acyltransferase | Glycerol 3-phosphate + fa6coa,Iso-C16:0 CoA Isohexadecanoyl-CoA <-> 1-hexadecanoyl-sn-glycerol 3-phosphate + CoA | cytosol | - | HMPREF1149_RS10595 and HMPREF1149_RS02355 | -
PGAMT: phosphoglucosamine mutase | D-Glucosamine 1-phosphate <-> D-Glucosamine 6-phosphate | cytosol | 5.4.2.10 | HMPREF1149_RS09600 | -
SGAT: Stearoyl-glycerol-3-phosphate O-acyltransferase | Glycerol 3-phosphate + Stearoyl-CoA (n-C18:0CoA) -> 1-octadecanoyl-sn-glycerol 3-phosphate + CoA | cytosol | - | HMPREF1149_RS10595 and HMPREF1149_RS02355 | -
TDG3PACT: Tetradecanoyl-CoA(myristoyl)-glycerol-3-phosphate O-acyltransferase | Glycerol 3-phosphate + Tetradecanoyl-CoA (n-C14:0CoA) <-> 1-tetradecanoyl-sn-glycerol 3-phosphate + CoA | cytosol | - | HMPREF1149_RS10595 and HMPREF1149_RS02355 | -
TECA3S140: Myristoyl-lipoteichoic acid synthesis n=24 unlinked D-alanine substituted | 24 D-alanine + 24 ATP + Myristoyllipoteichoic acid (n=24), linked, unsubstituted -> 24 AMP + 24 H2O + Myristoyllipoteichoic acid (n=24), linked, D-alanine substituted + 24 Diphosphate | cytosol | - | HMPREF1149_RS04660 or HMPREF1149_RS04945 | -
TECA3S160: Palmitoyl-lipoteichoic acid synthesis n=24 unlinked D-alanine substituted | 24 D-alanine + 24 ATP + Palmitoyllipoteichoic acid (n=24), linked, unsubstituted -> 24 AMP + 24 H2O + Palmitoyllipoteichoic acid (n=24), linked, D-alanine substituted + 24 Diphosphate | cytosol | - | HMPREF1149_RS04660 or HMPREF1149_RS04945 | -
TECA3S180: Stearoyl-lipoteichoic acid synthesis n=24 unlinked D-alanine substituted | 24 D-alanine + 24 ATP + Stearoyllipoteichoic acid (n=24), linked, unsubstituted -> 24 AMP + 24 H2O + 24 Diphosphate + Stearoyllipoteichoic acid (n=24), linked, D-alanine substituted | cytosol | - | HMPREF1149_RS04945 or HMPREF1149_RS04660 | -
TECA3SAI15: Anteisopentadecanoyl-lipoteichoic acid synthesis n=24 unlinked D-alanine substituted | Anteisopentadecanoyllipoteichoic acid (n=24), linked, unsubstituted + 24 D-alanine + 24 ATP -> Anteisopentadecanoyllipoteichoic acid (n=24), linked, D-alanine substituted + 24 AMP + 24 H2O + 24 Diphosphate | cytosol | - | HMPREF1149_RS04660 or HMPREF1149_RS04945 | -
TECA3SAI17: Anteisoheptadecanoyl-lipoteichoic acid synthesis n=24 unlinked D-alanine substituted | Anteisoheptadecanoyllipoteichoic acid (n=24), linked, unsubstituted + 24 D-alanine + 24 ATP -> Anteisoheptadecanoyllipoteichoic acid (n=24), linked, D-alanine substituted + 24 AMP + 24 H2O + 24 Diphosphate | cytosol | - | HMPREF1149_RS04660 or HMPREF1149_RS04945 | -
TECA3SI14: Isotetradecanoyl-lipoteichoic acid synthesis n=24 unlinked D-alanine substituted | 24 D-alanine + 24 ATP + Isotetradecanoyllipoteichoic acid (n=24), linked, unsubstituted -> 24 AMP + 24 H2O + Isotetradecanoyllipoteichoic acid (n=24), linked, D-alanine substituted + 24 Diphosphate | cytosol | - | HMPREF1149_RS04945 or HMPREF1149_RS04660 | -
TECA3SI15: Isopentadecanoyl-lipoteichoic acid synthesis n=24 unlinked D-alanine substituted | 24 D-alanine + 24 ATP + Isopentadecanoyllipoteichoic acid (n=24), linked, unsubstituted -> 24 AMP + 24 H2O + Isopentadecanoyllipoteichoic acid (n=24), linked, D-alanine substituted + 24 Diphosphate | cytosol | - | HMPREF1149_RS04660 or HMPREF1149_RS04945 | -
TECA3SI16: Isohexadecanoyl-lipoteichoic acid synthesis n=24 unlinked D-alanine substituted | 24 D-alanine + 24 ATP + Isohexadecanoyllipoteichoic acid (n=24), linked, unsubstituted -> 24 AMP + 24 H2O + Isohexadecanoyllipoteichoic acid (n=24), linked, D-alanine substituted + 24 Diphosphate | cytosol | - | HMPREF1149_RS04660 or HMPREF1149_RS04945 | -
TECA3SI17: Isoheptadecanoyl-lipoteichoic acid synthesis n=24 unlinked D-alanine substituted | 24 D-alanine + 24 ATP + Isoheptadecanoyllipoteichoic acid (n=24), linked, unsubstituted -> 24 AMP + 24 H2O + Isoheptadecanoyllipoteichoic acid (n=24), linked, D-alanine substituted + 24 Diphosphate | cytosol | - | HMPREF1149_RS04660 or HMPREF1149_RS04945 | -
UAPGR: UDP-N-acetylenolpyruvoylglucosamine reductase | H+ + NADPH + UDP-N-acetyl-3-O-(1-carboxyvinyl)-D-glucosamine -> NADP+ + UDP-N-acetylmuramate | cytosol | 1.1.1.158 | HMPREF1149_RS10075 | -
UAMAS: UDP-N-acetylmuramoyl-L-alanine synthetase | L-alanine + ATP + UDP-N-acetylmuramate -> ADP + H+ + phosphate + UDP-N-acetylmuramoyl-L-alanine | cytosol | 6.3.2.8 | HMPREF1149_RS09400 | -
UAMAGS: UDP-N-acetylmuramoyl-L-alanyl-D-glutamate synthetase | ATP + D-Glutamate + UDP-N-acetylmuramoyl-L-alanine -> ADP + H+ + phosphate + UDP-N-acetylmuramoyl-L-alanyl-D-glutamate | cytosol | 6.3.2.9 | HMPREF1149_RS05725 | -
UAAGDS: UDP-N-acetylmuramoyl-L-alanyl-D-glutamyl-meso-2,6-diaminopimelate synthetase | meso-2,6-Diaminoheptanedioate + ATP + UDP-N-acetylmuramoyl-L-alanyl-D-glutamate -> ADP + H+ + phosphate + UDP-N-acetylmuramoyl-L-alanyl-D-gamma-glutamyl-meso-2,6-diaminopimelate | cytosol | 6.3.2.13 | - | -
UGMDDS: UDP-N-acetylmuramoyl-L-alanyl-D-glutamyl-meso-2,6-diaminopimeloyl-D-alanyl-D-alanine synthetase | D-Alanyl-D-alanine + ATP + UDP-N-acetylmuramoyl-L-alanyl-D-gamma-glutamyl-meso-2,6-diaminopimelate -> ADP + H+ + phosphate + UDP-N-acetylmuramoyl-L-alanyl-D-glutamyl-meso-2,6-diaminopimeloyl-D-alanyl-D-alanine | cytosol | 6.3.2.15 | - | -
UDCPDPS: Undecaprenyl diphosphate synthase | Farnesyl diphosphate + 8 Isopentenyl diphosphate -> 8 Diphosphate + Undecaprenyl diphosphate | cytosol | 2.5.1.31 | HMPREF1149_RS05400 | -

Genes: HMPREF1149_RS04945, HMPREF1149_RS04660, HMPREF1149_RS04650, HMPREF1149_RS04940, HMPREF1149_RS04645, HMPREF1149_RS04655, HMPREF1149_RS03550, HMPREF1149_RS10245, HMPREF1149_RS10595, HMPREF1149_RS02355, HMPREF1149_RS05580, HMPREF1149_RS10285, HMPREF1149_RS06705, HMPREF1149_RS08230, HMPREF1149_RS09600, HMPREF1149_RS05720, HMPREF1149_RS05725, HMPREF1149_RS09400, HMPREF1149_RS10075, HMPREF1149_RS06860, HMPREF1149_RS05400